One subsystem of Pichia stipitis (Fxe/biomodels), a genome-scale metabolic model of Scheffersomyces stipitis: 4 reactions.

1. Pyridoxamine-5'-phosphate:oxygen oxidoreductase (deaminating)
   H2O + Oxygen + Pyridoxamine phosphate ⇌ H2O2 + NH3 + Pyridoxal phosphate  (cytosol)

2. Pyridoxine 5-phosphate:oxygen oxidoreductase
   Oxygen + Pyridoxine phosphate ⇌ H2O2 + Pyridoxal phosphate  (cytosol)

3. Pyridoxamine:oxygen oxidoreductase (deaminating)
   H2O + Oxygen + Pyridoxamine ⇌ H2O2 + NH3 + Pyridoxal  (cytosol)

4. Pyridoxine:oxygen oxidoreductase (deaminating)
   Oxygen + Pyridoxine ⇌ H2O2 + Pyridoxal  (cytosol)

Subsystem: Pyridoxine (vitamin B6) metabolism